Biosynthesis of secondary metabolites - Blastochloris viridis (part 1 of 3)
KEGG pathway bvr01110
Organism: Blastochloris viridis (Prokaryotes > Bacteria > Alphaproteobacteria > Blastochloris)
Projected from a reference pathway through KEGG orthologs, so not all of it need apply to this organism.
Class: Pathway map

Valine/isoleucine biosynthesis, pyruvate => valine / 2-oxobutanoate => isoleucine (module M00019, complete in this genome)
(1) Pyruvate <=> (S)-2-Acetolactate. (S)-2-Acetolactate + CO2 <=> 2 Pyruvate (R00226, EC 2.2.1.6). Catalysed by acetolactate synthase I/II/III large subunit: BVIR_3014; acetolactate synthase I/III small subunit: BVIR_3013.
(2) (S)-2-Acetolactate <=> 3-Hydroxy-3-methyl-2-oxobutanoic acid (R05071, EC 1.1.1.86). Catalysed by ketol-acid reductoisomerase: BVIR_3012.
(3) 3-Hydroxy-3-methyl-2-oxobutanoic acid <=> (R)-2,3-Dihydroxy-3-methylbutanoate. (R)-2,3-Dihydroxy-3-methylbutanoate + NADP+ <=> 3-Hydroxy-3-methyl-2-oxobutanoic acid + NADPH + H+ (R04440, EC 1.1.1.86). Catalysed by ketol-acid reductoisomerase: BVIR_3012.
* Alternative to steps 2-3: (S)-2-Acetolactate => (R)-2,3-Dihydroxy-3-methylbutanoate. (R)-2,3-Dihydroxy-3-methylbutanoate + NADP+ <=> (S)-2-Acetolactate + NADPH + H+ (R04439, EC 1.1.1.86). Catalysed by ketol-acid reductoisomerase: BVIR_3012.
(4) (R)-2,3-Dihydroxy-3-methylbutanoate <=> 3-Methyl-2-oxobutanoic acid. (R)-2,3-Dihydroxy-3-methylbutanoate <=> 3-Methyl-2-oxobutanoic acid + H2O (R04441, EC 4.2.1.9). Catalysed by dihydroxy-acid dehydratase: BVIR_735.
(5) 3-Methyl-2-oxobutanoic acid <=> L-Valine. L-Valine + 2-Oxoglutarate <=> 3-Methyl-2-oxobutanoic acid + L-Glutamate (R01214, EC 2.6.1.42). Catalysed by branched-chain amino acid aminotransferase: BVIR_2453.
(6) New starting compound: 2-Oxobutanoate <=> (S)-2-Aceto-2-hydroxybutanoate. Pyruvate + 2-Oxobutanoate <=> (S)-2-Aceto-2-hydroxybutanoate + CO2 (R08648, EC 2.2.1.6). Catalysed by acetolactate synthase I/II/III large subunit: BVIR_3014; acetolactate synthase I/III small subunit: BVIR_3013.
(7) (S)-2-Aceto-2-hydroxybutanoate <=> (R)-3-Hydroxy-3-methyl-2-oxopentanoate (R05069, EC 1.1.1.86). Catalysed by ketol-acid reductoisomerase: BVIR_3012.
(8) (R)-3-Hydroxy-3-methyl-2-oxopentanoate <=> (R)-2,3-Dihydroxy-3-methylpentanoate. (R)-2,3-Dihydroxy-3-methylpentanoate + NADP+ <=> (R)-3-Hydroxy-3-methyl-2-oxopentanoate + NADPH + H+ (R05068, EC 1.1.1.86). Catalysed by ketol-acid reductoisomerase: BVIR_3012.
(9) (R)-2,3-Dihydroxy-3-methylpentanoate <=> (S)-3-Methyl-2-oxopentanoic acid. (R)-2,3-Dihydroxy-3-methylpentanoate <=> (S)-3-Methyl-2-oxopentanoic acid + H2O (R05070, EC 4.2.1.9). Catalysed by dihydroxy-acid dehydratase: BVIR_735.
(10) (S)-3-Methyl-2-oxopentanoic acid <=> L-Isoleucine. L-Isoleucine + 2-Oxoglutarate <=> (S)-3-Methyl-2-oxopentanoic acid + L-Glutamate (R02199, EC 2.6.1.42). Catalysed by branched-chain amino acid aminotransferase: BVIR_2453.

Histidine biosynthesis, PRPP => histidine (module M00026, complete in this genome)
(1) 5-Phospho-alpha-D-ribose 1-diphosphate <=> 1-(5-Phospho-D-ribosyl)-ATP. 1-(5-Phospho-D-ribosyl)-ATP + Diphosphate <=> ATP + 5-Phospho-alpha-D-ribose 1-diphosphate (R01071, EC 2.4.2.17). Catalysed by ATP phosphoribosyltransferase: BVIR_429; ATP phosphoribosyltransferase regulatory subunit: BVIR_430.
(2) 1-(5-Phospho-D-ribosyl)-ATP <=> Phosphoribosyl-AMP. 1-(5-Phospho-D-ribosyl)-ATP + H2O <=> Phosphoribosyl-AMP + Diphosphate (R04035, EC 3.6.1.31). Catalysed by phosphoribosyl-ATP pyrophosphohydrolase: BVIR_3270.
(3) Phosphoribosyl-AMP <=> 5-(5-Phospho-D-ribosylaminoformimino)-1-(5-phosphoribosyl)-imidazole-4-carboxamide. Phosphoribosyl-AMP + H2O <=> 5-(5-Phospho-D-ribosylaminoformimino)-1-(5-phosphoribosyl)-imidazole-4-carboxamide (R04037, EC 3.5.4.19). Catalysed by phosphoribosyl-AMP cyclohydrolase: BVIR_1780.
(4) 5-(5-Phospho-D-ribosylaminoformimino)-1-(5-phosphoribosyl)-imidazole-4-carboxamide <=> N-(5'-Phospho-D-1'-ribulosylformimino)-5-amino-1-(5''-phospho-D-ribosyl)-4-imidazolecarboxamide (R04640, EC 5.3.1.16). Catalysed by phosphoribosylformimino-5-aminoimidazole carboxamide ribotide isomerase: BVIR_3272.
(5) N-(5'-Phospho-D-1'-ribulosylformimino)-5-amino-1-(5''-phospho-D-ribosyl)-4-imidazolecarboxamide <=> D-erythro-1-(Imidazol-4-yl)glycerol 3-phosphate. N-(5'-Phospho-D-1'-ribulosylformimino)-5-amino-1-(5''-phospho-D-ribosyl)-4-imidazolecarboxamide + L-Glutamine <=> D-erythro-1-(Imidazol-4-yl)glycerol 3-phosphate + 1-(5'-Phosphoribosyl)-5-amino-4-imidazolecarboxamide + L-Glutamate (R04558, EC 4.3.2.10). Catalysed by imidazole glycerol-phosphate synthase subunit HisF: BVIR_3271; imidazole glycerol-phosphate synthase subunit HisH: BVIR_3273.
(6) D-erythro-1-(Imidazol-4-yl)glycerol 3-phosphate <=> 3-(Imidazol-4-yl)-2-oxopropyl phosphate. D-erythro-1-(Imidazol-4-yl)glycerol 3-phosphate <=> 3-(Imidazol-4-yl)-2-oxopropyl phosphate + H2O (R03457, EC 4.2.1.19). Catalysed by imidazoleglycerol-phosphate dehydratase: BVIR_3275.
(7) 3-(Imidazol-4-yl)-2-oxopropyl phosphate <=> L-Histidinol phosphate. L-Histidinol phosphate + 2-Oxoglutarate <=> 3-(Imidazol-4-yl)-2-oxopropyl phosphate + L-Glutamate (R03243, EC 2.6.1.9). Catalysed by histidinol-phosphate aminotransferase: BVIR_156.
(8) L-Histidinol phosphate <=> L-Histidinol. L-Histidinol phosphate + H2O <=> L-Histidinol + Orthophosphate (R03013, EC 3.1.3.15). Catalysed by histidinol-phosphatase: BVIR_2563.
(9) L-Histidinol <=> L-Histidinal. L-Histidinol + NAD+ <=> L-Histidinal + NADH + H+ (R03012, EC 1.1.1.23). Catalysed by histidinol dehydrogenase: BVIR_739.
(10) L-Histidinal <=> L-Histidine. L-Histidinal + H2O + NAD+ <=> L-Histidine + NADH + H+ (R01163, EC 1.1.1.23). Catalysed by histidinol dehydrogenase: BVIR_739.

C5 isoprenoid biosynthesis, non-mevalonate pathway (module M00096, complete in this genome)
(1) D-Glyceraldehyde 3-phosphate + Pyruvate <=> 1-Deoxy-D-xylulose 5-phosphate. Pyruvate + D-Glyceraldehyde 3-phosphate <=> 1-Deoxy-D-xylulose 5-phosphate + CO2 (R05636, EC 2.2.1.7). Catalysed by 1-deoxy-D-xylulose-5-phosphate synthase: BVIR_1955.
(2) 1-Deoxy-D-xylulose 5-phosphate <=> 2-C-Methyl-D-erythritol 4-phosphate. 2-C-Methyl-D-erythritol 4-phosphate + NADP+ <=> 1-Deoxy-D-xylulose 5-phosphate + NADPH + H+ (R05688, EC 1.1.1.267). Catalysed by 1-deoxy-D-xylulose-5-phosphate reductoisomerase: BVIR_2431.
(3) 2-C-Methyl-D-erythritol 4-phosphate <=> 4-(Cytidine 5'-diphospho)-2-C-methyl-D-erythritol. 2-C-Methyl-D-erythritol 4-phosphate + CTP <=> 4-(Cytidine 5'-diphospho)-2-C-methyl-D-erythritol + Diphosphate (R05633, EC 2.7.7.60). Catalysed by 2-C-methyl-D-erythritol 4-phosphate cytidylyltransferase / 2-C-methyl-D-erythritol 2,4-cyclodiphosphate synthase: BVIR_1921.
(4) 4-(Cytidine 5'-diphospho)-2-C-methyl-D-erythritol <=> 2-Phospho-4-(cytidine 5'-diphospho)-2-C-methyl-D-erythritol. 4-(Cytidine 5'-diphospho)-2-C-methyl-D-erythritol + ATP <=> 2-Phospho-4-(cytidine 5'-diphospho)-2-C-methyl-D-erythritol + ADP (R05634, EC 2.7.1.148). Catalysed by 4-diphosphocytidyl-2-C-methyl-D-erythritol kinase: BVIR_1988.
(5) 2-Phospho-4-(cytidine 5'-diphospho)-2-C-methyl-D-erythritol <=> 2-C-Methyl-D-erythritol 2,4-cyclodiphosphate. 2-Phospho-4-(cytidine 5'-diphospho)-2-C-methyl-D-erythritol <=> 2-C-Methyl-D-erythritol 2,4-cyclodiphosphate + CMP (R05637, EC 4.6.1.12). Catalysed by 2-C-methyl-D-erythritol 4-phosphate cytidylyltransferase / 2-C-methyl-D-erythritol 2,4-cyclodiphosphate synthase: BVIR_1921.
(6) 2-C-Methyl-D-erythritol 2,4-cyclodiphosphate <=> 1-Hydroxy-2-methyl-2-butenyl 4-diphosphate. 2-C-Methyl-D-erythritol 2,4-cyclodiphosphate + 2 Reduced ferredoxin <=> 1-Hydroxy-2-methyl-2-butenyl 4-diphosphate + H2O + 2 Oxidized ferredoxin (R08689, EC 1.17.7.1). Catalysed by (E)-4-hydroxy-3-methylbut-2-enyl-diphosphate synthase: BVIR_190. Alternatively: 1-Hydroxy-2-methyl-2-butenyl 4-diphosphate + H2O + Oxidized flavodoxin <=> 2-C-Methyl-D-erythritol 2,4-cyclodiphosphate + Reduced flavodoxin (R10859, EC 1.17.7.3). Catalysed by (E)-4-hydroxy-3-methylbut-2-enyl-diphosphate synthase: BVIR_190.
(7) 1-Hydroxy-2-methyl-2-butenyl 4-diphosphate <=> Isopentenyl diphosphate. 1-Hydroxy-2-methyl-2-butenyl 4-diphosphate + 2 Reduced ferredoxin + 2 H+ <=> Isopentenyl diphosphate + 2 Oxidized ferredoxin + H2O (R05884, EC 1.17.7.4). Catalysed by 4-hydroxy-3-methylbut-2-en-1-yl diphosphate reductase: BVIR_2738, BVIR_589.
(8) Isopentenyl diphosphate <=> Dimethylallyl diphosphate (R01123, EC 5.3.3.2). Catalysed by isopentenyl-diphosphate Delta-isomerase: BVIR_2601.

Shikimate pathway, phosphoenolpyruvate + erythrose-4P => chorismate (module M00022, complete in this genome)
(1) Phosphoenolpyruvate + D-Erythrose 4-phosphate <=> 2-Dehydro-3-deoxy-D-arabino-heptonate 7-phosphate. Phosphoenolpyruvate + D-Erythrose 4-phosphate + H2O <=> 2-Dehydro-3-deoxy-D-arabino-heptonate 7-phosphate + Orthophosphate (R01826, EC 2.5.1.54). Catalysed by 3-deoxy-7-phosphoheptulonate synthase: BVIR_788.
(2) 2-Dehydro-3-deoxy-D-arabino-heptonate 7-phosphate <=> 3-Dehydroquinate. 2-Dehydro-3-deoxy-D-arabino-heptonate 7-phosphate <=> 3-Dehydroquinate + Orthophosphate (R03083, EC 4.2.3.4). Catalysed by 3-dehydroquinate synthase: BVIR_279.
(3) 3-Dehydroquinate <=> 3-Dehydroshikimate. 3-Dehydroquinate <=> 3-Dehydroshikimate + H2O (R03084, EC 4.2.1.10). Catalysed by 3-dehydroquinate dehydratase II: BVIR_2959.
(4) 3-Dehydroshikimate <=> Shikimate. Shikimate + NADP+ <=> 3-Dehydroshikimate + NADPH + H+ (R02413, EC 1.1.1.25). Catalysed by shikimate dehydrogenase: BVIR_3285.
(5) Shikimate <=> Shikimate 3-phosphate. ATP + Shikimate <=> ADP + Shikimate 3-phosphate (R02412, EC 2.7.1.71). Catalysed by shikimate kinase: BVIR_280.
(6) Shikimate 3-phosphate <=> 5-O-(1-Carboxyvinyl)-3-phosphoshikimate. Phosphoenolpyruvate + Shikimate 3-phosphate <=> Orthophosphate + 5-O-(1-Carboxyvinyl)-3-phosphoshikimate (R03460, EC 2.5.1.19). Catalysed by 3-phosphoshikimate 1-carboxyvinyltransferase: BVIR_2806.
(7) 5-O-(1-Carboxyvinyl)-3-phosphoshikimate <=> Chorismate. 5-O-(1-Carboxyvinyl)-3-phosphoshikimate <=> Chorismate + Orthophosphate (R01714, EC 4.2.3.5). Catalysed by chorismate synthase: BVIR_1960.

Tryptophan biosynthesis, chorismate => tryptophan (module M00023, complete in this genome)
(1) Chorismate <=> Anthranilate. Chorismate + Ammonia <=> Anthranilate + Pyruvate + H2O (R00985, EC 4.1.3.27). Catalysed by anthranilate synthase component I: BVIR_1603; anthranilate synthase component II: BVIR_1601. Alternatively: Chorismate + L-Glutamine <=> Anthranilate + Pyruvate + L-Glutamate (R00986, EC 4.1.3.27). Catalysed by anthranilate synthase component I: BVIR_1603; anthranilate synthase component II: BVIR_1601.
(2) Anthranilate <=> N-(5-Phospho-D-ribosyl)anthranilate. N-(5-Phospho-D-ribosyl)anthranilate + Diphosphate <=> Anthranilate + 5-Phospho-alpha-D-ribose 1-diphosphate (R01073, EC 2.4.2.18). Catalysed by anthranilate phosphoribosyltransferase: BVIR_1600.
(3) N-(5-Phospho-D-ribosyl)anthranilate <=> 1-(2-Carboxyphenylamino)-1-deoxy-D-ribulose 5-phosphate (R03509, EC 5.3.1.24). Catalysed by phosphoribosylanthranilate isomerase: BVIR_3246.
(4) 1-(2-Carboxyphenylamino)-1-deoxy-D-ribulose 5-phosphate <=> Indoleglycerol phosphate. 1-(2-Carboxyphenylamino)-1-deoxy-D-ribulose 5-phosphate <=> Indoleglycerol phosphate + CO2 + H2O (R03508, EC 4.1.1.48). Catalysed by indole-3-glycerol phosphate synthase: BVIR_1599.
(5) Indoleglycerol phosphate <=> L-Tryptophan. L-Serine + Indoleglycerol phosphate <=> L-Tryptophan + D-Glyceraldehyde 3-phosphate + H2O (R02722, EC 4.2.1.20). Catalysed by tryptophan synthase alpha chain: BVIR_3244; tryptophan synthase beta chain: BVIR_3245; tryptophan synthase beta chain: BVIR_1116.

Threonine biosynthesis, aspartate => homoserine => threonine (module M00018, complete in this genome)
(1) L-Aspartate <=> 4-Phospho-L-aspartate. ATP + L-Aspartate <=> ADP + 4-Phospho-L-aspartate (R00480, EC 2.7.2.4). Catalysed by aspartate kinase: BVIR_299.
(2) 4-Phospho-L-aspartate <=> L-Aspartate 4-semialdehyde. L-Aspartate 4-semialdehyde + Orthophosphate + NADP+ <=> 4-Phospho-L-aspartate + NADPH + H+ (R02291, EC 1.2.1.11). Catalysed by aspartate-semialdehyde dehydrogenase: BVIR_3302.
(3) L-Aspartate 4-semialdehyde <=> L-Homoserine. L-Homoserine + NAD+ <=> L-Aspartate 4-semialdehyde + NADH + H+ (R01773, EC 1.1.1.3). Catalysed by homoserine dehydrogenase: BVIR_1758. Alternatively: L-Homoserine + NADP+ <=> L-Aspartate 4-semialdehyde + NADPH + H+ (R01775, EC 1.1.1.3). Catalysed by homoserine dehydrogenase: BVIR_1758.
(4) L-Homoserine <=> O-Phospho-L-homoserine. ATP + L-Homoserine <=> ADP + O-Phospho-L-homoserine (R01771, EC 2.7.1.39). Catalysed by homoserine kinase type II: BVIR_2737.
(5) O-Phospho-L-homoserine <=> L-Threonine. O-Phospho-L-homoserine + H2O <=> L-Threonine + Orthophosphate (R01466, EC 4.2.3.1). Catalysed by threonine synthase: BVIR_3061.

Lycopene biosynthesis, geranylgeranyl-PP => lycopene (module M00097, complete in this genome)
(1) Geranylgeranyl diphosphate <=> Prephytoene diphosphate. 2 Geranylgeranyl diphosphate <=> Diphosphate + Prephytoene diphosphate (R02065, EC 2.5.1.32). Catalysed by 15-cis-phytoene synthase: BVIR_1565, BVIR_594.
(2) Prephytoene diphosphate <=> 15-cis-Phytoene. Prephytoene diphosphate <=> Diphosphate + 15-cis-Phytoene (R04218, EC 2.5.1.32). Catalysed by 15-cis-phytoene synthase: BVIR_1565, BVIR_594.
(3) 15-cis-Phytoene <=> 15,9'-dicis-Phytofluene. Reaction R09653. No gene is listed for this step.
(4) 15,9'-dicis-Phytofluene <=> 9,15,9'-tricis-zeta-Carotene. Reaction R09654. No gene is listed for this step.
(5) 9,15,9'-tricis-zeta-Carotene <=> 9,9'-dicis-zeta-Carotene. Reaction R09655. No gene is listed for this step.
(6) 9,9'-dicis-zeta-Carotene <=> 7,9,9'-tricis-Neurosporene. Reaction R09656. No gene is listed for this step.
(7) 7,9,9'-tricis-Neurosporene <=> 7,9,7',9'-tetracis-Lycopene. Reaction R09658. No gene is listed for this step.
(8) 7,9,7',9'-tetracis-Lycopene <=> Lycopene. Reaction R07512. No gene is listed for this step.
(9) From the product of step 2: 15-cis-Phytoene <=> all-trans-Phytofluene. 15-cis-Phytoene + Acceptor <=> all-trans-Phytofluene + Reduced acceptor (R09692, EC 1.3.99.28, 1.3.99.29, 1.3.99.31). Catalysed by phytoene desaturase: BVIR_2144, BVIR_593.
(10) all-trans-Phytofluene <=> all-trans-zeta-Carotene. all-trans-Phytofluene + Acceptor <=> all-trans-zeta-Carotene + Reduced acceptor (R04787, EC 1.3.99.28, 1.3.99.29, 1.3.99.31). Catalysed by phytoene desaturase: BVIR_2144, BVIR_593.
(11) all-trans-zeta-Carotene <=> all-trans-Neurosporene. all-trans-zeta-Carotene + Reduced acceptor + Oxygen <=> all-trans-Neurosporene + 2 H2O + Acceptor (R04798, EC 1.3.99.26, 1.3.99.28, 1.3.99.31). Catalysed by phytoene desaturase: BVIR_2144, BVIR_593.
(12) all-trans-Neurosporene <=> Lycopene. all-trans-Neurosporene + Reduced acceptor + Oxygen <=> Lycopene + Acceptor + 2 H2O (R04800, EC 1.3.99.26, 1.3.99.31). Catalysed by phytoene desaturase: BVIR_2144, BVIR_593.

Trehalose biosynthesis, D-glucose-1P => trehalose (module M00565, complete in this genome)
(1) D-Glucose 1-phosphate <=> ADP-glucose. ATP + D-Glucose 1-phosphate <=> Diphosphate + ADP-glucose (R00948, EC 2.7.7.27). Catalysed by glucose-1-phosphate adenylyltransferase: BVIR_106.
(2) ADP-glucose <=> Amylose. ADP-glucose + Amylose <=> ADP + Amylose (R02421, EC 2.4.1.21). Catalysed by starch synthase: BVIR_107.
(3) Amylose <=> Starch (R02110, EC 2.4.1.18). Catalysed by 1,4-alpha-glucan branching enzyme: BVIR_105.
(4) Starch <=> Maltodextrin. Starch + n H2O <=> (n+1) Maltodextrin (R11261, EC 3.2.1.68). Catalysed by isoamylase: BVIR_2508.
(5) Maltodextrin <=> 1-alpha-D-[(1->4)-alpha-D-Glucosyl](n-1)-alpha-D-glucopyranoside (R01824, EC 5.4.99.15). Catalysed by (1->4)-alpha-D-glucan 1-alpha-D-glucosylmutase: BVIR_2511.
(6) 1-alpha-D-[(1->4)-alpha-D-Glucosyl](n-1)-alpha-D-glucopyranoside <=> alpha,alpha-Trehalose. 1-alpha-D-[(1->4)-alpha-D-Glucosyl](n-1)-alpha-D-glucopyranoside + H2O <=> alpha,alpha-Trehalose + Maltodextrin (R11256, EC 3.2.1.141). Catalysed by maltooligosyltrehalose trehalohydrolase: BVIR_2510.

Leucine biosynthesis, 2-oxoisovalerate => 2-oxoisocaproate (module M00432, complete in this genome)
(1) 3-Methyl-2-oxobutanoic acid + Acetyl-CoA <=> alpha-Isopropylmalate. alpha-Isopropylmalate + CoA <=> Acetyl-CoA + 3-Methyl-2-oxobutanoic acid + H2O (R01213, EC 2.3.3.13). Catalysed by 2-isopropylmalate synthase: BVIR_2928, BVIR_802.
(2) alpha-Isopropylmalate <=> (2R,3S)-3-Isopropylmalate. alpha-Isopropylmalate <=> 2-Isopropylmaleate + H2O (R03968, EC 4.2.1.33). Catalysed by 3-isopropylmalate/(R)-2-methylmalate dehydratase large subunit: BVIR_195; 3-isopropylmalate/(R)-2-methylmalate dehydratase small subunit: BVIR_117. Then: (2R,3S)-3-Isopropylmalate <=> 2-Isopropylmaleate + H2O (R04001, EC 4.2.1.33). Catalysed by 3-isopropylmalate/(R)-2-methylmalate dehydratase large subunit: BVIR_195; 3-isopropylmalate/(R)-2-methylmalate dehydratase small subunit: BVIR_117.
(3) (2R,3S)-3-Isopropylmalate => 4-Methyl-2-oxopentanoate. (2R,3S)-3-Isopropylmalate + NAD+ <=> (2S)-2-Isopropyl-3-oxosuccinate + NADH + H+ (R04426, EC 1.1.1.85). Catalysed by 3-isopropylmalate dehydrogenase: BVIR_3305. Then: 4-Methyl-2-oxopentanoate + CO2 <=> (2S)-2-Isopropyl-3-oxosuccinate (R01652). Non-enzymatic.

C10-C20 isoprenoid biosynthesis, bacteria (module M00364, complete in this genome)
(1) Dimethylallyl diphosphate + Isopentenyl diphosphate <=> Geranyl diphosphate. Dimethylallyl diphosphate + Isopentenyl diphosphate <=> Diphosphate + Geranyl diphosphate (R01658, EC 2.5.1.1). Catalysed by farnesyl diphosphate synthase: BVIR_188; geranylgeranyl diphosphate synthase, type II: BVIR_597.
(2) Geranyl diphosphate + Isopentenyl diphosphate <=> trans,trans-Farnesyl diphosphate. Geranyl diphosphate + Isopentenyl diphosphate <=> Diphosphate + trans,trans-Farnesyl diphosphate (R02003, EC 2.5.1.10). Catalysed by farnesyl diphosphate synthase: BVIR_188; geranylgeranyl diphosphate synthase, type II: BVIR_597.
(3) trans,trans-Farnesyl diphosphate + Isopentenyl diphosphate <=> Geranylgeranyl diphosphate. trans,trans-Farnesyl diphosphate + Isopentenyl diphosphate <=> Diphosphate + Geranylgeranyl diphosphate (R02061, EC 2.5.1.29). Catalysed by geranylgeranyl diphosphate synthase, type II: BVIR_597.

Cysteine biosynthesis, serine => cysteine (module M00021, complete in this genome)
(1) L-Serine <=> O-Acetyl-L-serine. L-Serine + Acetyl-CoA <=> O-Acetyl-L-serine + CoA (R00586, EC 2.3.1.30). Catalysed by serine O-acetyltransferase: BVIR_1349, BVIR_2121.
(2) O-Acetyl-L-serine + Hydrogen sulfide <=> L-Cysteine. O-Acetyl-L-serine + Hydrogen sulfide <=> L-Cysteine + Acetate (R00897, EC 2.5.1.47). Catalysed by cysteine synthase: BVIR_2050, BVIR_3190.

Riboflavin biosynthesis, plants and bacteria, GTP => riboflavin/FMN/FAD (module M00125, partly present)
(1) GTP <=> 2,5-Diamino-6-(5-phospho-D-ribosylamino)pyrimidin-4(3H)-one. GTP + 4 H2O <=> Formate + 2,5-Diamino-6-(5-phospho-D-ribosylamino)pyrimidin-4(3H)-one + 2 Orthophosphate (R00425, EC 3.5.4.25). Catalysed by GTP cyclohydrolase II: BVIR_3035; 3,4-dihydroxy 2-butanone 4-phosphate synthase / GTP cyclohydrolase II: BVIR_1959.
(2) 2,5-Diamino-6-(5-phospho-D-ribosylamino)pyrimidin-4(3H)-one <=> 5-Amino-6-(5'-phosphoribosylamino)uracil. 2,5-Diamino-6-(5-phospho-D-ribosylamino)pyrimidin-4(3H)-one + H2O <=> 5-Amino-6-(5'-phosphoribosylamino)uracil + Ammonia (R03459, EC 3.5.4.26). Catalysed by diaminohydroxyphosphoribosylaminopyrimidine deaminase / 5-amino-6-(5-phosphoribosylamino)uracil reductase: BVIR_2188.
(3) 5-Amino-6-(5'-phosphoribosylamino)uracil <=> 5-Amino-6-(5'-phospho-D-ribitylamino)uracil. 5-Amino-6-(5'-phospho-D-ribitylamino)uracil + NADP+ <=> 5-Amino-6-(5'-phosphoribosylamino)uracil + NADPH + H+ (R03458, EC 1.1.1.193). Catalysed by diaminohydroxyphosphoribosylaminopyrimidine deaminase / 5-amino-6-(5-phosphoribosylamino)uracil reductase: BVIR_2188.
(4) 5-Amino-6-(5'-phospho-D-ribitylamino)uracil <=> 5-Amino-6-(1-D-ribitylamino)uracil. Reaction R07280. No gene is listed for this step.
(5) New starting compound: D-Ribulose 5-phosphate <=> L-3,4-Dihydroxybutan-2-one 4-phosphate. D-Ribulose 5-phosphate <=> L-3,4-Dihydroxybutan-2-one 4-phosphate + Formate (R07281, EC 4.1.99.12). Catalysed by 3,4-dihydroxy 2-butanone 4-phosphate synthase / GTP cyclohydrolase II: BVIR_1959.
(6) 5-Amino-6-(1-D-ribitylamino)uracil + L-3,4-Dihydroxybutan-2-one 4-phosphate <=> 6,7-Dimethyl-8-(D-ribityl)lumazine. 5-Amino-6-(1-D-ribitylamino)uracil + L-3,4-Dihydroxybutan-2-one 4-phosphate <=> 6,7-Dimethyl-8-(D-ribityl)lumazine + 2 H2O + Orthophosphate (R04457, EC 2.5.1.78). Catalysed by 6,7-dimethyl-8-ribityllumazine synthase: BVIR_2186.
(7) 6,7-Dimethyl-8-(D-ribityl)lumazine <=> Riboflavin. 2 6,7-Dimethyl-8-(D-ribityl)lumazine <=> Riboflavin + 5-Amino-6-(1-D-ribitylamino)uracil (R00066, EC 2.5.1.9). Catalysed by riboflavin synthase: BVIR_2187.
(8) Riboflavin <=> FMN. ATP + Riboflavin <=> ADP + FMN (R00549, EC 2.7.1.26). Catalysed by riboflavin kinase / FMN adenylyltransferase: BVIR_2706.
(9) FMN <=> FAD. ATP + FMN <=> Diphosphate + FAD (R00161, EC 2.7.7.2). Catalysed by riboflavin kinase / FMN adenylyltransferase: BVIR_2706.

Heme biosynthesis, plants and bacteria, glutamate => heme (module M00121, partly present)
(1) L-Glutamate <=> L-Glutamyl-tRNA(Glu). tRNA(Glu) + L-Glutamate + ATP <=> L-Glutamyl-tRNA(Glu) + Diphosphate + AMP (R05578, EC 6.1.1.17). Catalysed by glutamyl-tRNA synthetase: BVIR_2422.
(2) L-Glutamyl-tRNA(Glu) <=> (S)-4-Amino-5-oxopentanoate. Reaction R04109. No gene is listed for this step.
(3) (S)-4-Amino-5-oxopentanoate <=> 5-Aminolevulinate. 5-Aminolevulinate <=> (S)-4-Amino-5-oxopentanoate (R02272, EC 5.4.3.8). Catalysed by glutamate-1-semialdehyde 2,1-aminomutase: BVIR_346.
(4) 5-Aminolevulinate <=> Porphobilinogen. 2 5-Aminolevulinate <=> Porphobilinogen + 2 H2O (R00036, EC 4.2.1.24). Catalysed by porphobilinogen synthase: BVIR_831.
(5) Porphobilinogen <=> Hydroxymethylbilane. 4 Porphobilinogen + H2O <=> Hydroxymethylbilane + 4 Ammonia (R00084, EC 2.5.1.61). Catalysed by hydroxymethylbilane synthase: BVIR_134.
(6) Hydroxymethylbilane <=> Uroporphyrinogen III. Reaction R03165. No gene is listed for this step.
(7) Uroporphyrinogen III <=> Coproporphyrinogen III. Uroporphyrinogen III <=> Coproporphyrinogen III + 4 CO2 (R03197, EC 4.1.1.37). Catalysed by uroporphyrinogen decarboxylase: BVIR_3288.
(8) Coproporphyrinogen III <=> Protoporphyrinogen IX. Coproporphyrinogen III + Oxygen <=> Protoporphyrinogen IX + 2 CO2 + 2 H2O (R03220, EC 1.3.3.3). Catalysed by coproporphyrinogen III oxidase: BVIR_2487. Alternatively: Coproporphyrinogen III + 2 S-Adenosyl-L-methionine <=> Protoporphyrinogen IX + 2 CO2 + 2 L-Methionine + 2 5'-Deoxyadenosine (R06895, EC 1.3.98.3). Catalysed by oxygen-independent coproporphyrinogen III oxidase: BVIR_2883.
(9) Protoporphyrinogen IX => Protoporphyrin. Protoporphyrinogen IX + 3 Acceptor <=> Protoporphyrin + 3 Reduced acceptor (R12605, EC 1.3.99.-). Catalysed by protoporphyrinogen IX oxidase: BVIR_3289.
(10) Protoporphyrin <=> Heme. Protoporphyrin + Fe2+ <=> Heme + 2 H+ (R00310, EC 4.98.1.1). Catalysed by protoporphyrin/coproporphyrin ferrochelatase: BVIR_713.

Lysine biosynthesis, DAP aminotransferase pathway, aspartate => lysine (module M00527, partly present)
(1) L-Aspartate <=> 4-Phospho-L-aspartate. Reaction R00480 (BVIR_299), as in step 1 of module M00018.
(2) 4-Phospho-L-aspartate <=> L-Aspartate 4-semialdehyde. Reaction R02291 (BVIR_3302), as in step 2 of module M00018.
(3) L-Aspartate 4-semialdehyde <=> (2S,4S)-4-Hydroxy-2,3,4,5-tetrahydrodipicolinate. L-Aspartate 4-semialdehyde + Pyruvate <=> (2S,4S)-4-Hydroxy-2,3,4,5-tetrahydrodipicolinate + H2O (R10147, EC 4.3.3.7). Catalysed by 4-hydroxy-tetrahydrodipicolinate synthase: BVIR_2259.
(4) (2S,4S)-4-Hydroxy-2,3,4,5-tetrahydrodipicolinate <=> 2,3,4,5-Tetrahydrodipicolinate. 2,3,4,5-Tetrahydrodipicolinate + NAD+ + H2O <=> (2S,4S)-4-Hydroxy-2,3,4,5-tetrahydrodipicolinate + NADH + H+ (R04198, EC 1.17.1.8). Catalysed by 4-hydroxy-tetrahydrodipicolinate reductase: BVIR_2931. Alternatively: 2,3,4,5-Tetrahydrodipicolinate + NADP+ + H2O <=> (2S,4S)-4-Hydroxy-2,3,4,5-tetrahydrodipicolinate + NADPH + H+ (R04199, EC 1.17.1.8). Catalysed by 4-hydroxy-tetrahydrodipicolinate reductase: BVIR_2931.
(5) 2,3,4,5-Tetrahydrodipicolinate <=> LL-2,6-Diaminoheptanedioate. Reaction R07613. No gene is listed for this step.
(6) LL-2,6-Diaminoheptanedioate <=> meso-2,6-Diaminoheptanedioate (R02735, EC 5.1.1.7). Catalysed by diaminopimelate epimerase: BVIR_31.
(7) meso-2,6-Diaminoheptanedioate <=> L-Lysine. meso-2,6-Diaminoheptanedioate <=> L-Lysine + CO2 (R00451, EC 4.1.1.20). Catalysed by diaminopimelate decarboxylase: BVIR_172.

Menaquinone biosynthesis, chorismate (+ polyprenyl-PP) => menaquinol (module M00116, partly present)
(1) Chorismate <=> Isochorismate (R01717, EC 5.4.4.2). Catalysed by isochorismate synthase: BVIR_3122; menaquinone-specific isochorismate synthase: BVIR_918.
(2) Isochorismate <=> 2-Succinyl-5-enolpyruvyl-6-hydroxy-3-cyclohexene-1-carboxylate. Isochorismate + 2-Oxoglutarate <=> 2-Succinyl-5-enolpyruvyl-6-hydroxy-3-cyclohexene-1-carboxylate + CO2 (R08165, EC 2.2.1.9). Catalysed by 2-succinyl-5-enolpyruvyl-6-hydroxy-3-cyclohexene-1-carboxylate synthase: BVIR_917.
(3) 2-Succinyl-5-enolpyruvyl-6-hydroxy-3-cyclohexene-1-carboxylate <=> (1R,6R)-6-Hydroxy-2-succinylcyclohexa-2,4-diene-1-carboxylate. 2-Succinyl-5-enolpyruvyl-6-hydroxy-3-cyclohexene-1-carboxylate <=> (1R,6R)-6-Hydroxy-2-succinylcyclohexa-2,4-diene-1-carboxylate + Pyruvate (R08166, EC 4.2.99.20). Catalysed by 2-succinyl-6-hydroxy-2,4-cyclohexadiene-1-carboxylate synthase: BVIR_916.
(4) (1R,6R)-6-Hydroxy-2-succinylcyclohexa-2,4-diene-1-carboxylate <=> 2-Succinylbenzoate. Reaction R04031. No gene is listed for this step.
(5) 2-Succinylbenzoate <=> 2-Succinylbenzoyl-CoA. ATP + 2-Succinylbenzoate + CoA <=> AMP + Diphosphate + 2-Succinylbenzoyl-CoA (R04030, EC 6.2.1.26). Catalysed by o-succinylbenzoate---CoA ligase: BVIR_913.
(6) 2-Succinylbenzoyl-CoA <=> 1,4-Dihydroxy-2-naphthoyl-CoA. 2-Succinylbenzoyl-CoA <=> 1,4-Dihydroxy-2-naphthoyl-CoA + H2O (R07263, EC 4.1.3.36). Catalysed by naphthoate synthase: BVIR_915.
(7) 1,4-Dihydroxy-2-naphthoyl-CoA <=> 1,4-Dihydroxy-2-naphthoate. Reaction R07262. No gene is listed for this step.
(8) 1,4-Dihydroxy-2-naphthoate + all-trans-Polyprenyl diphosphate <=> Demethylmenaquinol. all-trans-Polyprenyl diphosphate + 1,4-Dihydroxy-2-naphthoate <=> Demethylmenaquinol + Diphosphate + CO2 (R10757, EC 2.5.1.74). Catalysed by 1,4-dihydroxy-2-naphthoate polyprenyltransferase: BVIR_563.
(9) Demethylmenaquinol <=> Menaquinol. Demethylmenaquinol + S-Adenosyl-L-methionine <=> Menaquinol + S-Adenosyl-L-homocysteine (R09736, EC 2.1.1.163). Catalysed by demethylmenaquinone methyltransferase / 2-methoxy-6-polyprenyl-1,4-benzoquinol methylase: BVIR_3183, BVIR_562.

Ubiquinone biosynthesis, O2-independent, prokaryotes, chorismate (+ polyprenyl-PP) => ubiquinol (module M00989, partly present)
(1) Chorismate <=> 4-Hydroxybenzoate. Reaction R01302. No gene is listed for this step.
(2) 4-Hydroxybenzoate + all-trans-Polyprenyl diphosphate <=> 4-Hydroxy-3-polyprenylbenzoate. all-trans-Polyprenyl diphosphate + 4-Hydroxybenzoate <=> 4-Hydroxy-3-polyprenylbenzoate + Diphosphate (R05000, EC 2.5.1.39). Catalysed by 4-hydroxybenzoate polyprenyltransferase: BVIR_752.
(3) 4-Hydroxy-3-polyprenylbenzoate <=> 2-Polyprenylphenol. 2-Polyprenylphenol + CO2 <=> 4-Hydroxy-3-polyprenylbenzoate (R04985, EC 4.1.1.98). Catalysed by 4-hydroxy-3-polyprenylbenzoate decarboxylase: BVIR_2623; flavin prenyltransferase: BVIR_2595.
(4) 2-Polyprenylphenol <=> 2-Polyprenyl-6-hydroxyphenol. 2-Polyprenylphenol + Prephenate + Acceptor <=> 2-Polyprenyl-6-hydroxyphenol + Phenylpyruvate + CO2 + Reduced acceptor (R13439, EC 1.97.1.15). Catalysed by 2-(all-trans-polyprenyl)phenol 6-hydroxylase (prephenate) UbiU: BVIR_2625; 2-(all-trans-polyprenyl)phenol 6-hydroxylase (prephenate) UbiV: BVIR_2626.
(5) 2-Polyprenyl-6-hydroxyphenol <=> 2-Polyprenyl-6-methoxyphenol. 2-Polyprenyl-6-hydroxyphenol + S-Adenosyl-L-methionine <=> 2-Polyprenyl-6-methoxyphenol + S-Adenosyl-L-homocysteine (R08769, EC 2.1.1.222). Catalysed by 2-polyprenyl-6-hydroxyphenyl methylase / 3-demethylubiquinone-9 3-methyltransferase: BVIR_297.
